# Metabolic pathways - Atrimonas thermophila (part 3 of 5)
KEGG pathway atho01100
Organism: Atrimonas thermophila (Prokaryotes > Bacteria > Atribacterota > Atrimonas)
Derived from the reference map by orthology, which does not show that the pathway is active here.

Pimeloyl-ACP biosynthesis, BioC-BioH pathway, malonyl-ACP => pimeloyl-ACP (module M00572, partly present):
Step 4: 3-Hydroxyglutaryl-[acp] methyl ester <=> Enoylglutaryl-[acp] methyl ester. 3-Hydroxyglutaryl-[acp] methyl ester <=> Enoylglutaryl-[acp] methyl ester + H2O (R10117, EC 4.2.1.59). Catalysed by 3-hydroxyacyl-[acyl-carrier-protein] dehydratase: fabZ.
Step 5: Enoylglutaryl-[acp] methyl ester <=> Glutaryl-[acp] methyl ester. Reaction R10118. No gene is listed for this step.
Step 6: Glutaryl-[acp] methyl ester <=> 3-Ketopimeloyl-[acp] methyl ester. Glutaryl-[acp] methyl ester + Malonyl-[acyl-carrier protein] <=> 3-Ketopimeloyl-[acp] methyl ester + CO2 + Acyl-carrier protein (R10119, EC 2.3.1.179). Catalysed by 3-oxoacyl-[acyl-carrier-protein] synthase II: fabF.
Step 7: 3-Ketopimeloyl-[acp] methyl ester <=> 3-Hydroxypimeloyl-[acp] methyl ester. 3-Ketopimeloyl-[acp] methyl ester + NADPH + H+ <=> 3-Hydroxypimeloyl-[acp] methyl ester + NADP+ (R10120, EC 1.1.1.100). Catalysed by 3-oxoacyl-[acyl-carrier protein] reductase: M15_02190, fabG_1, fabG_2, fabG_3.
Step 8: 3-Hydroxypimeloyl-[acp] methyl ester <=> Enoylpimeloyl-[acp] methyl ester. 3-Hydroxypimeloyl-[acp] methyl ester <=> Enoylpimeloyl-[acp] methyl ester + H2O (R10121, EC 4.2.1.59). Catalysed by 3-hydroxyacyl-[acyl-carrier-protein] dehydratase: fabZ.
Step 9: Enoylpimeloyl-[acp] methyl ester <=> Pimeloyl-[acyl-carrier protein] methyl ester. Reaction R10122. No gene is listed for this step.
Step 10: Pimeloyl-[acyl-carrier protein] methyl ester <=> Pimeloyl-[acyl-carrier protein]. Reaction R09725. No gene is listed for this step.

UDP-MurNAc biosynthesis, Fru-6P => UDP-MurNAc (module M00995, partly present):
Step 1: D-Fructose 6-phosphate <=> D-Glucosamine 6-phosphate. L-Glutamine + D-Fructose 6-phosphate <=> L-Glutamate + D-Glucosamine 6-phosphate (R00768, EC 2.6.1.16). Catalysed by glutamine---fructose-6-phosphate transaminase (isomerizing): glmS (M15_17420).
Step 2: D-Glucosamine 6-phosphate <=> alpha-D-Glucosamine 1-phosphate. Reaction R02060. No gene is listed for this step.
Step 3: alpha-D-Glucosamine 1-phosphate <=> N-Acetyl-alpha-D-glucosamine 1-phosphate. Acetyl-CoA + alpha-D-Glucosamine 1-phosphate <=> CoA + N-Acetyl-alpha-D-glucosamine 1-phosphate (R05332, EC 2.3.1.157). Catalysed by bifunctional UDP-N-acetylglucosamine pyrophosphorylase / glucosamine-1-phosphate N-acetyltransferase: glmU (M15_21240).
Step 4: N-Acetyl-alpha-D-glucosamine 1-phosphate <=> UDP-N-acetyl-alpha-D-glucosamine. UTP + N-Acetyl-alpha-D-glucosamine 1-phosphate <=> Diphosphate + UDP-N-acetyl-alpha-D-glucosamine (R00416, EC 2.7.7.23). Catalysed by bifunctional UDP-N-acetylglucosamine pyrophosphorylase / glucosamine-1-phosphate N-acetyltransferase: glmU.
Step 5: UDP-N-acetyl-alpha-D-glucosamine <=> UDP-N-acetyl-3-(1-carboxyvinyl)-D-glucosamine. Phosphoenolpyruvate + UDP-N-acetyl-alpha-D-glucosamine <=> UDP-N-acetyl-3-(1-carboxyvinyl)-D-glucosamine + Orthophosphate (R00660, EC 2.5.1.7). Catalysed by UDP-N-acetylglucosamine 1-carboxyvinyltransferase: murA (M15_03350).
Step 6: UDP-N-acetyl-3-(1-carboxyvinyl)-D-glucosamine <=> UDP-N-acetylmuramate. UDP-N-acetylmuramate + NAD+ <=> UDP-N-acetyl-3-(1-carboxyvinyl)-D-glucosamine + NADH + H+ (R03191, EC 1.3.1.98). Catalysed by UDP-N-acetylmuramate dehydrogenase: murB (M15_08790). Alternatively: UDP-N-acetylmuramate + NADP+ <=> UDP-N-acetyl-3-(1-carboxyvinyl)-D-glucosamine + NADPH + H+ (R03192, EC 1.3.1.98). Catalysed by UDP-N-acetylmuramate dehydrogenase: murB.

Guanine ribonucleotide biosynthesis, IMP => GDP,GTP (module M00050, partly present):
Step 1: IMP <=> Xanthosine 5'-phosphate. IMP + NAD+ + H2O <=> Xanthosine 5'-phosphate + NADH + H+ (R01130, EC 1.1.1.205). Catalysed by IMP dehydrogenase: M15_08040.
Step 2: Xanthosine 5'-phosphate <=> GMP. ATP + Xanthosine 5'-phosphate + Ammonia <=> AMP + Diphosphate + GMP (R01230, EC 6.3.5.2). Catalysed by GMP synthase (glutamine-hydrolysing): guaA (M15_08030). Alternatively: ATP + Xanthosine 5'-phosphate + L-Glutamine + H2O <=> AMP + Diphosphate + GMP + L-Glutamate (R01231, EC 6.3.5.2). Catalysed by GMP synthase (glutamine-hydrolysing): guaA.
Step 3: GMP <=> GDP. ATP + GMP <=> ADP + GDP (R00332, EC 2.7.4.8). Catalysed by guanylate kinase: gmk (M15_08670).
Step 4: GDP <=> GTP. Reaction R00330. No gene is listed for this step.

Fatty acid biosynthesis, initiation (module M00082, partly present):
Step 1: Acetyl-CoA <=> Malonyl-CoA. ATP + Acetyl-CoA + HCO3- <=> ADP + Orthophosphate + Malonyl-CoA (R00742, EC 6.4.1.2). Catalysed by acetyl-CoA carboxylase, biotin carboxylase subunit: M15_17080.
Step 2: Malonyl-CoA <=> Malonyl-[acyl-carrier protein]. Malonyl-CoA + Acyl-carrier protein <=> CoA + Malonyl-[acyl-carrier protein] (R01626, EC 2.3.1.39). Catalysed by [acyl-carrier-protein] S-malonyltransferase: fabD (M15_08480).
Step 3: From the substrate of step 1: Acetyl-CoA <=> Acetyl-[acyl-carrier protein]. Reaction R01624. No gene is listed for this step.
Step 4: Acetyl-[acyl-carrier protein] + Malonyl-[acyl-carrier protein] <=> Acetoacetyl-[acp]. Reaction R04355 (fabF), as in step 1 of module M00083.
  Alternative to steps 3-4: Acetyl-CoA + Malonyl-[acyl-carrier protein] <=> Acetoacetyl-[acp]. Acetyl-CoA + Malonyl-[acyl-carrier protein] <=> Acetoacetyl-[acp] + CoA + CO2 (R10707, EC 2.3.1.180). Catalysed by 3-oxoacyl-[acyl-carrier-protein] synthase III: M15_06140.

Pyrimidine deoxyribonucleotide biosynthesis, UDP => dTTP (module M00938, partly present):
Step 1: UDP <=> dUDP. dUDP + Thioredoxin disulfide + H2O <=> Thioredoxin + UDP (R02018, EC 1.17.4.1). Catalysed by ribonucleoside-diphosphate reductase alpha chain: M15_09060.
Step 2: dUDP <=> dUTP. Reaction R02331. No gene is listed for this step.
Step 3: dUTP <=> dUMP. dUTP + H2O <=> dUMP + Diphosphate (R02100, EC 3.6.1.23). Catalysed by dUTP diphosphatase: dut (M15_11110).
Step 4: dUMP <=> dTMP. 5,10-Methylenetetrahydrofolate + dUMP + NADPH + H+ <=> Tetrahydrofolate + dTMP + NADP+ (R06613, EC 2.1.1.148). Catalysed by thymidylate synthase (FAD): thyX (M15_11760).
Step 5: dTMP <=> dTDP. ATP + dTMP <=> ADP + dTDP (R02094, EC 2.7.4.9). Catalysed by dTMP kinase: tmk (M15_10020).
Step 6: dTDP <=> dTTP. Reaction R02093. No gene is listed for this step.

Adenine ribonucleotide degradation, AMP => Urate (module M00958, partly present):
Step 1: AMP <=> IMP. Reaction R00181. No gene is listed for this step.
Step 2: IMP <=> Inosine. IMP + H2O <=> Inosine + Orthophosphate (R01126, EC 3.1.3.5). Catalysed by 5'-nucleotidase: M15_08230, M15_18150; 5'/3'-nucleotidase: surE (M15_14740).
Step 3: From the substrate of step 1: AMP <=> Adenosine. AMP + H2O <=> Adenosine + Orthophosphate (R00183, EC 3.1.3.5). Catalysed by 5'-nucleotidase: M15_08230, M15_18150; 5'/3'-nucleotidase: surE.
Step 4: Adenosine <=> Inosine. Adenosine + H2O <=> Inosine + Ammonia (R01560, EC 3.5.4.4). Catalysed by purine-nucleoside/S-methyl-5'-thioadenosine phosphorylase / adenosine deaminase: M15_21640.
Step 5: Inosine <=> Hypoxanthine. Inosine + Orthophosphate <=> Hypoxanthine + alpha-D-Ribose 1-phosphate (R01863, EC 2.4.2.1). Catalysed by purine-nucleoside phosphorylase: M15_07200, M15_09860; purine-nucleoside/S-methyl-5'-thioadenosine phosphorylase / adenosine deaminase: M15_21640.
Step 6: Hypoxanthine <=> Xanthine. Reaction R01768 or R01769. No gene is listed for this step.
Step 7: Xanthine <=> Urate. Reaction R02103 or R02107. No gene is listed for this step.

Tyrosine biosynthesis, chorismate => HPP => tyrosine (module M00025, partly present):
Step 1: Chorismate <=> Prephenate (R01715, EC 5.4.99.5). Catalysed by chorismate mutase: aroH (M15_07270).
Step 2: Prephenate <=> 3-(4-Hydroxyphenyl)pyruvate. Prephenate + NAD+ <=> 3-(4-Hydroxyphenyl)pyruvate + CO2 + NADH + H+ (R01728, EC 1.3.1.12). Catalysed by prephenate dehydrogenase: M15_14800.
Step 3: 3-(4-Hydroxyphenyl)pyruvate <=> L-Tyrosine. L-Tyrosine + 2-Oxoglutarate <=> 3-(4-Hydroxyphenyl)pyruvate + L-Glutamate (R00734, EC 2.6.1.1, 2.6.1.9). Catalysed by aspartate aminotransferase: M15_19970, M15_20750; histidinol-phosphate aminotransferase: hisC.

C10-C20 isoprenoid biosynthesis, bacteria (module M00364, partly present):
Step 1: Dimethylallyl diphosphate + Isopentenyl diphosphate <=> Geranyl diphosphate. Dimethylallyl diphosphate + Isopentenyl diphosphate <=> Diphosphate + Geranyl diphosphate (R01658, EC 2.5.1.1). Catalysed by geranylgeranyl diphosphate synthase, type II: M15_07070.
Step 2: Geranyl diphosphate + Isopentenyl diphosphate <=> trans,trans-Farnesyl diphosphate. Geranyl diphosphate + Isopentenyl diphosphate <=> Diphosphate + trans,trans-Farnesyl diphosphate (R02003, EC 2.5.1.10). Catalysed by geranylgeranyl diphosphate synthase, type II: M15_07070.
Step 3: trans,trans-Farnesyl diphosphate + Isopentenyl diphosphate <=> Geranylgeranyl diphosphate. trans,trans-Farnesyl diphosphate + Isopentenyl diphosphate <=> Diphosphate + Geranylgeranyl diphosphate (R02061, EC 2.5.1.29). Catalysed by geranylgeranyl diphosphate synthase, type II: M15_07070.

Adenine ribonucleotide biosynthesis, IMP => ADP,ATP (module M00049, partly present):
Step 1: IMP <=> N6-(1,2-Dicarboxyethyl)-AMP. GTP + IMP + L-Aspartate <=> GDP + Orthophosphate + N6-(1,2-Dicarboxyethyl)-AMP (R01135, EC 6.3.4.4). Catalysed by adenylosuccinate synthase: M15_08020.
Step 2: N6-(1,2-Dicarboxyethyl)-AMP <=> AMP. N6-(1,2-Dicarboxyethyl)-AMP <=> Fumarate + AMP (R01083, EC 4.3.2.2). Catalysed by adenylosuccinate lyase: purB.
Step 3: AMP <=> ADP. ATP + AMP <=> 2 ADP (R00127, EC 2.7.4.3). Catalysed by adenylate kinase: M15_15420.
Step 4: ADP <=> ATP. Reaction R00331. No gene is listed for this step.

Pyrimidine ribonucleotide biosynthesis, UMP => UDP/UTP,CDP/CTP (module M00052, partly present):
Step 1: UMP <=> UDP. ATP + UMP <=> ADP + UDP (R00158, EC 2.7.4.22). Catalysed by uridylate kinase: pyrH (M15_07370).
Step 2: UDP <=> UTP. Reaction R00156. No gene is listed for this step.
Step 3: UTP <=> CTP. ATP + UTP + Ammonia <=> ADP + Orthophosphate + CTP (R00571, EC 6.3.4.2). Catalysed by CTP synthase: M15_11820. Alternatively: ATP + UTP + L-Glutamine + H2O <=> ADP + Orthophosphate + CTP + L-Glutamate (R00573, EC 6.3.4.2). Catalysed by CTP synthase: M15_11820.
Step 4: CTP <=> CDP. Reaction R00570. No gene is listed for this step.

Isoleucine biosynthesis, pyruvate => 2-oxobutanoate (module M00535, partly present):
Step 1: Pyruvate <=> (R)-2-Methylmalate. Reaction R07399. No gene is listed for this step.
Step 2: (R)-2-Methylmalate <=> 2-Methylmaleate. (R)-2-Methylmalate <=> 2-Methylmaleate + H2O (R03896, EC 4.2.1.35). Catalysed by 3-isopropylmalate/(R)-2-methylmalate dehydratase large subunit: leuC, M15_16130; 3-isopropylmalate/(R)-2-methylmalate dehydratase small subunit: leuD, M15_16120.
Step 3: 2-Methylmaleate <=> D-erythro-3-Methylmalate. 2-Methylmaleate + H2O <=> D-erythro-3-Methylmalate (R03898, EC 4.2.1.35). Catalysed by 3-isopropylmalate/(R)-2-methylmalate dehydratase large subunit: leuC, M15_16130; 3-isopropylmalate/(R)-2-methylmalate dehydratase small subunit: leuD, M15_16120.
Step 4: D-erythro-3-Methylmalate <=> 2-Oxobutanoate. 2-Oxobutanoate + CO2 + NADH + H+ <=> D-erythro-3-Methylmalate + NAD+ (R00994, EC 1.1.1.85). Catalysed by 3-isopropylmalate dehydrogenase: M15_00450.

Glycine cleavage system (module M00621, partly present):
Step 1: Glycine + Lipoylprotein <=> [Protein]-S8-aminomethyldihydrolipoyllysine + CO2. Reaction R03425. No gene is listed for this step.
Step 2: [Protein]-S8-aminomethyldihydrolipoyllysine + Tetrahydrofolate <=> Dihydrolipoylprotein + 5,10-Methylenetetrahydrofolate + Ammonia (R04125, EC 2.1.2.10). Catalysed by glycine cleavage system T protein (aminomethyltransferase): gcvT_1 (M15_10840), gcvT_2 (M15_11010).
Step 3: Dihydrolipoylprotein <=> Lipoylprotein. Dihydrolipoylprotein + NAD+ <=> Lipoylprotein + NADH + H+ (R03815, EC 1.8.1.4). Catalysed by dihydrolipoyl dehydrogenase: lpdA_1, lpdA_2.
Step 4: From the substrate of step 2: Glycine + Tetrahydrofolate <=> Ammonia + 5,10-Methylenetetrahydrofolate. Glycine + Tetrahydrofolate + NAD+ <=> 5,10-Methylenetetrahydrofolate + Ammonia + CO2 + NADH + H+ (R01221, EC 1.4.1.27). Catalysed by dihydrolipoyl dehydrogenase: lpdA_1, lpdA_2; glycine cleavage system T protein (aminomethyltransferase): gcvT_1, gcvT_2; glycine cleavage system H protein: gcvH_1 (M15_10830), gcvH_2 (M15_11000).

Thiamine biosynthesis, archaea, AIR (+ NAD+) => TMP/TPP (module M00896, partly present):
Step 1: Glycine + NAD+ <=> ADP-5-ethyl-4-methylthiazole-2-carboxylate. Reaction R12026. No gene is listed for this step.
Step 2: ADP-5-ethyl-4-methylthiazole-2-carboxylate <=> 2-(2-Carboxy-4-methylthiazol-5-yl)ethyl phosphate. Reaction R10711. No gene is listed for this step.
Step 3: New starting compound: Aminoimidazole ribotide <=> 4-Amino-2-methyl-5-(phosphooxymethyl)pyrimidine. Reaction R03472. No gene is listed for this step.
Step 4: 4-Amino-2-methyl-5-(phosphooxymethyl)pyrimidine <=> 4-Amino-5-hydroxymethyl-2-methylpyrimidine diphosphate. Reaction R04509 (thiD), as in step 3 of module M00899.
Step 5: 4-Amino-5-hydroxymethyl-2-methylpyrimidine diphosphate + 2-(2-Carboxy-4-methylthiazol-5-yl)ethyl phosphate <=> Thiamin monophosphate. 4-Amino-5-hydroxymethyl-2-methylpyrimidine diphosphate + 2-(2-Carboxy-4-methylthiazol-5-yl)ethyl phosphate <=> Thiamin monophosphate + Diphosphate + CO2 (R10712, EC 2.5.1.3). Catalysed by thiamine-phosphate pyrophosphorylase: thiE.
Step 6: Thiamin monophosphate <=> Thiamin diphosphate. ATP + Thiamin monophosphate <=> ADP + Thiamin diphosphate (R00617, EC 2.7.4.16). Catalysed by thiamine-monophosphate kinase: thiL (M15_05970).

Methionine degradation (module M00035, partly present):
Step 1: L-Methionine <=> S-Adenosyl-L-methionine. Orthophosphate + Diphosphate + S-Adenosyl-L-methionine <=> ATP + L-Methionine + H2O (R00177, EC 2.5.1.6). Catalysed by S-adenosylmethionine synthetase: metK (M15_12510).
Step 2: S-Adenosyl-L-methionine <=> S-Adenosyl-L-homocysteine. Reaction R04858. No gene is listed for this step.
Step 3: S-Adenosyl-L-homocysteine <=> L-Homocysteine. S-Adenosyl-L-homocysteine + H2O <=> Adenosine + L-Homocysteine (R00192, EC 3.13.2.1). Catalysed by adenosylhomocysteinase: ahcY (M15_12500).
Step 4: L-Serine + L-Homocysteine <=> L-Cystathionine. Reaction R01290. No gene is listed for this step.

Polyamine biosynthesis, arginine => agmatine => putrescine => spermidine (module M00133, partly present):
Step 1: L-Arginine <=> Agmatine. Reaction R00566. No gene is listed for this step.
Step 2: Agmatine <=> Putrescine. Reaction R01157. No gene is listed for this step.
Step 3: New starting compound: S-Adenosyl-L-methionine <=> S-Adenosylmethioninamine. S-Adenosyl-L-methionine + H+ <=> S-Adenosylmethioninamine + CO2 (R00178, EC 4.1.1.50). Catalysed by S-adenosylmethionine decarboxylase: speD_1 (M15_14850), speD_2 (M15_21650).
Step 4: S-Adenosylmethioninamine + Putrescine <=> Spermidine. S-Adenosylmethioninamine + Putrescine <=> 5'-Methylthioadenosine + Spermidine (R01920, EC 2.5.1.16). Catalysed by spermidine synthase: speE (M15_21660).

Citrate cycle, first carbon oxidation, oxaloacetate => 2-oxoglutarate (module M00010, partly present):
Step 1: Oxaloacetate + Acetyl-CoA <=> Citrate. Citrate + CoA <=> Acetyl-CoA + H2O + Oxaloacetate (R00351, EC 2.3.3.3). Catalysed by citrate (Re)-synthase: M15_19980.
Step 2: Citrate <=> Isocitrate. Reaction R01325 then R01900 or R01324. No gene is listed for this step.
Step 3: Isocitrate <=> 2-Oxoglutarate. Isocitrate + NAD+ <=> 2-Oxoglutarate + CO2 + NADH + H+ (R00709, EC 1.1.1.41). Catalysed by isocitrate dehydrogenase (NAD+): M15_19730.

Galactose degradation, Leloir pathway, galactose => alpha-D-glucose-1P (module M00632, partly present):
Step 1: D-Galactose <=> alpha-D-Galactose (R10619, EC 5.1.3.3). Catalysed by aldose 1-epimerase: M15_11360.
Step 2: alpha-D-Galactose <=> alpha-D-Galactose 1-phosphate. Reaction R01092. No gene is listed for this step.
Step 3: alpha-D-Galactose 1-phosphate + UDP-glucose <=> UDP-alpha-D-galactose + D-Glucose 1-phosphate. Reaction R00955. No gene is listed for this step.
Step 4: UDP-alpha-D-galactose <=> UDP-glucose. UDP-glucose <=> UDP-alpha-D-galactose (R00291, EC 5.1.3.2). Catalysed by UDP-glucose 4-epimerase: M15_00510.

Glycogen degradation, glycogen => glucose-6P (module M00855, partly present):
Step 1: Starch <=> D-Glucose 1-phosphate. Starch + Orthophosphate <=> Amylose + D-Glucose 1-phosphate (R02111, EC 2.4.1.1). Catalysed by glycogen phosphorylase: glgP (M15_11120); 4-alpha-glucanotransferase: malQ (M15_14940).
Step 2: D-Glucose 1-phosphate <=> D-Glucose 6-phosphate (R08639, EC 5.4.2.2). Catalysed by phosphomannomutase / phosphoglucomutase: M15_11550, glmM (M15_15130).

Guanine ribonucleotide degradation, GMP => Urate (module M00959, partly present):
Step 1: GMP <=> Guanosine. GMP + H2O <=> Guanosine + Orthophosphate (R01227, EC 3.1.3.5). Catalysed by 5'-nucleotidase: M15_08230, M15_18150; 5'/3'-nucleotidase: surE.
Step 2: Guanosine <=> Guanine. Guanosine + Orthophosphate <=> Guanine + alpha-D-Ribose 1-phosphate (R02147, EC 2.4.2.1). Catalysed by purine-nucleoside phosphorylase: M15_07200, M15_09860; purine-nucleoside/S-methyl-5'-thioadenosine phosphorylase / adenosine deaminase: M15_21640.
Step 3: Guanine <=> Xanthine. Reaction R01676. No gene is listed for this step.
Step 4: Xanthine <=> Urate. Reaction R02103 or R02107. No gene is listed for this step.

GDP-Man biosynthesis, Man => GDP-Man (module M01015, partly present):
Step 1: D-Mannose <=> D-Mannose 6-phosphate. Reaction R01326. No gene is listed for this step.
Step 2: D-Mannose 6-phosphate <=> D-Mannose 1-phosphate (R01818, EC 5.4.2.8). Catalysed by phosphomannomutase / phosphoglucomutase: M15_11550, glmM.
Step 3: D-Mannose 1-phosphate <=> GDP-mannose. GTP + D-Mannose 1-phosphate <=> Diphosphate + GDP-mannose (R00885, EC 2.7.7.13). Catalysed by mannose-1-phosphate guanylyltransferase: M15_05780.

Further reactions:
  Fumarate <=> (S)-Malate. (S)-Malate <=> Fumarate + H2O (R01082, EC 4.2.1.2). Catalysed by fumarate hydratase subunit alpha: M15_03310; fumarate hydratase subunit beta: M15_03320.
  Pyruvate <=> Phosphoenolpyruvate. ATP + Pyruvate + Orthophosphate <=> AMP + Phosphoenolpyruvate + Diphosphate (R00206, EC 2.7.9.1). Catalysed by pyruvate, orthophosphate dikinase: ppdK (M15_09430).
  Succinyl-CoA <=> 2-Oxoglutarate. 2 Reduced ferredoxin + Succinyl-CoA + CO2 + 2 H+ <=> 2 Oxidized ferredoxin + 2-Oxoglutarate + CoA (R01197, EC 1.2.7.11, 1.2.7.3). Catalysed by 2-oxoglutarate/2-oxoacid ferredoxin oxidoreductase subunit alpha: M15_07140, M15_10190; 2-oxoglutarate/2-oxoacid ferredoxin oxidoreductase subunit beta: M15_07150, M15_10180; 2-oxoglutarate ferredoxin oxidoreductase subunit delta: M15_07130; 2-oxoglutarate ferredoxin oxidoreductase subunit gamma: M15_07160.
  2-Oxoglutarate <=> L-Glutamate. L-Glutamate + NADP+ + H2O <=> 2-Oxoglutarate + Ammonia + NADPH + H+ (R00248, EC 1.4.1.13, 1.4.1.4). Catalysed by glutamate dehydrogenase (NADP+): gdhA (M15_13240); glutamate synthase (NADPH) small chain: gltA_1 (M15_10870), gltA_2 (M15_11030).
  D-Erythrose 4-phosphate + Glycerone phosphate <=> Sedoheptulose 1,7-bisphosphate. Sedoheptulose 1,7-bisphosphate <=> Glycerone phosphate + D-Erythrose 4-phosphate (R01829, EC 4.1.2.13). Catalysed by fructose-bisphosphate aldolase, class II: M15_10760, M15_10930, M15_11530, M15_21870.
  7,8-Dihydroneopterin 3'-triphosphate <=> 7,8-Dihydroneopterin. 7,8-Dihydroneopterin 3'-triphosphate + 3 H2O <=> 7,8-Dihydroneopterin + 3 Orthophosphate (R04620, EC 3.1.3.1). Catalysed by alkaline phosphatase: M15_19070.
  Dihydropteroate <=> Dihydrofolate. ATP + Dihydropteroate + L-Glutamate <=> ADP + Orthophosphate + Dihydrofolate (R02237, EC 6.3.2.12, 6.3.2.17). Catalysed by dihydrofolate synthase / folylpolyglutamate synthase: M15_15950.
  5'-Methylthioadenosine <=> S-Methyl-5-thio-D-ribose 1-phosphate. 5'-Methylthioadenosine + Orthophosphate <=> Adenine + S-Methyl-5-thio-D-ribose 1-phosphate (R01402, EC 2.4.2.28). Catalysed by purine-nucleoside/S-methyl-5'-thioadenosine phosphorylase / adenosine deaminase: M15_21640.
  S-Methyl-5-thio-D-ribose 1-phosphate <=> S-Methyl-5-thio-D-ribulose 1-phosphate (R04420, EC 5.3.1.23). Catalysed by methylthioribose-1-phosphate isomerase: mtnA (M15_09840).
  5-Oxopentanoate <=> Glutarate. 5-Oxopentanoate + NAD+ + H2O <=> Glutarate + NADH + H+ (R02401, EC 1.2.1.20). Catalysed by succinate-semialdehyde dehydrogenase / glutarate-semialdehyde dehydrogenase: M15_13020, gabD (M15_14110).
  Precorrin 2 <=> Precorrin 3A. S-Adenosyl-L-methionine + Precorrin 2 <=> S-Adenosyl-L-homocysteine + Precorrin 3A + H+ (R03948, EC 2.1.1.130). Catalysed by precorrin-2/cobalt-factor-2 C20-methyltransferase: M15_02640.
  Precorrin 3B <=> Precorrin 4. S-Adenosyl-L-methionine + Precorrin 3B <=> S-Adenosyl-L-homocysteine + Precorrin 4 (R05180, EC 2.1.1.131). Catalysed by cobalt-precorrin 5A hydrolase / cobalt-factor III methyltransferase / precorrin-3B C17-methyltransferase: M15_02630.
  Precorrin 4 <=> Precorrin 5. S-Adenosyl-L-methionine + Precorrin 4 <=> S-Adenosyl-L-homocysteine + Precorrin 5 (R05181, EC 2.1.1.133). Catalysed by precorrin-4/cobalt-precorrin-4 C11-methyltransferase: cobM.
  Precorrin 6Y <=> Precorrin 8X. 2 S-Adenosyl-L-methionine + Precorrin 6Y <=> 2 S-Adenosyl-L-homocysteine + Precorrin 8X + CO2 (R05149, EC 2.1.1.132). Catalysed by precorrin-6B C5,15-methyltransferase / cobalt-precorrin-6B C5,C15-methyltransferase: M15_02610.
  Precorrin 8X <=> Hydrogenobyrinate (R05177, EC 5.4.99.61). Catalysed by precorrin-8X/cobalt-precorrin-8 methylmutase: M15_02590.
  Hydroxypyruvate <=> D-Glycerate. D-Glycerate + NAD+ <=> Hydroxypyruvate + NADH + H+ (R01388, EC 1.1.1.26). Catalysed by glyoxylate reductase: M15_22020.
  D-Glycerate <=> 2-Phospho-D-glycerate. D-Glycerate + ATP <=> 2-Phospho-D-glycerate + ADP (R08572, EC 2.7.1.165). Catalysed by glycerate 2-kinase: M15_21330.
  L-Glutamate <=> L-Glutamyl-tRNA(Glu). tRNA(Glu) + L-Glutamate + ATP <=> L-Glutamyl-tRNA(Glu) + Diphosphate + AMP (R05578, EC 6.1.1.17, 6.1.1.24). Catalysed by glutamyl-tRNA synthetase: gltX_2 (M15_17820); nondiscriminating glutamyl-tRNA synthetase: gltX_1 (M15_13500).
  Uroporphyrinogen III <=> Coproporphyrinogen III. Uroporphyrinogen III <=> Coproporphyrinogen III + 4 CO2 (R03197, EC 4.1.1.37). Catalysed by uroporphyrinogen decarboxylase: M15_04040.
  Uridine <=> alpha-D-Ribose 1-phosphate. Uridine + Orthophosphate <=> Uracil + alpha-D-Ribose 1-phosphate (R01876, EC 2.4.2.3). Catalysed by uridine phosphorylase: udp (M15_03060).
  D-Ribulose 1-phosphate <=> Glycerone phosphate. D-Ribulose 1-phosphate <=> Glycerone phosphate + Glycolaldehyde (R12696, EC 4.1.2.17). Catalysed by L-fuculose-phosphate aldolase: M15_13830.
  Riboflavin <=> FMN. ATP + Riboflavin <=> ADP + FMN (R00549, EC 2.7.1.26). Catalysed by riboflavin kinase / FMN adenylyltransferase: M15_07620.
  FMN <=> FAD. ATP + FMN <=> Diphosphate + FAD (R00161, EC 2.7.7.2). Catalysed by riboflavin kinase / FMN adenylyltransferase: M15_07620.
  L-Tyrosine <=> Iminoglycine. L-Tyrosine + S-Adenosyl-L-methionine + Reduced acceptor <=> Iminoglycine + 4-Cresol + 5'-Deoxyadenosine + L-Methionine + Acceptor (R10246, EC 4.1.99.19). Catalysed by 2-iminoacetate synthase: hydG (M15_12370).
  UDP-glucose <=> UDP-glucuronate. UDP-glucose + H2O + 2 NAD+ <=> UDP-glucuronate + 2 NADH + 2 H+ (R00286, EC 1.1.1.22). Catalysed by UDPglucose 6-dehydrogenase: M15_01470.
  Xylitol <=> D-Xylulose. Xylitol + NAD+ <=> D-Xylulose + NADH + H+ (R01896, EC 1.1.1.14). Catalysed by L-iditol 2-dehydrogenase: M15_02420, gutB (M15_03530), M15_06470.
  D-Xylulose <=> D-Xylulose 5-phosphate. ATP + D-Xylulose <=> ADP + D-Xylulose 5-phosphate (R01639, EC 2.7.1.17). Catalysed by xylulokinase: xylB_1 (M15_02200), xylB_2 (M15_02450), xylB_3 (M15_02860), xylB_4 (M15_02880), xylB_5 (M15_02930), xylB_6 (M15_03870), M15_13010, xylB_7 (M15_13690), xylB_8 (M15_13820), xylB_9 (M15_13870), xylB_13 (M15_17320).
  L-Homocysteine <=> L-Methionine. 5-Methyltetrahydrofolate + L-Homocysteine <=> Tetrahydrofolate + L-Methionine (R00946, EC 2.1.1.13). Catalysed by 5-methyltetrahydrofolate--homocysteine methyltransferase: M15_11500, M15_15940; methionine synthase / methylenetetrahydrofolate reductase (NADH): M15_19050.
  Phenylacetic acid <=> Phenylacetyl-CoA. ATP + Phenylacetic acid + CoA <=> AMP + Diphosphate + Phenylacetyl-CoA (R02539, EC 6.2.1.30). Catalysed by phenylacetate-CoA ligase: M15_03550.
  L-Formylkynurenine <=> L-Kynurenine. L-Formylkynurenine + H2O <=> Formate + L-Kynurenine (R01959, EC 3.5.1.9). Catalysed by arylformamidase: M15_02110.
  ADP <=> dADP. dADP + Thioredoxin disulfide + H2O <=> Thioredoxin + ADP (R02017, EC 1.17.4.1). Catalysed by ribonucleoside-diphosphate reductase alpha chain: M15_09060.
  GDP <=> dGDP. dGDP + Thioredoxin disulfide + H2O <=> GDP + Thioredoxin (R02019, EC 1.17.4.1). Catalysed by ribonucleoside-diphosphate reductase alpha chain: M15_09060.
  CDP <=> dCDP. dCDP + Thioredoxin disulfide + H2O <=> Thioredoxin + CDP (R02024, EC 1.17.4.1). Catalysed by ribonucleoside-diphosphate reductase alpha chain: M15_09060.
  L-Leucine <=> 4-Methyl-2-oxopentanoate. L-Leucine + 2-Oxoglutarate <=> 4-Methyl-2-oxopentanoate + L-Glutamate (R01090, EC 2.6.1.42). Catalysed by branched-chain amino acid aminotransferase: ilvE.
  4-Methyl-2-oxopentanoate + Thiamin diphosphate <=> 3-Methyl-1-hydroxybutyl-ThPP + CO2 (R07601, EC 1.2.4.4). Catalysed by 2-oxoisovalerate dehydrogenase E1 component: M15_02830.
  3-Methyl-1-hydroxybutyl-ThPP + Enzyme N6-(lipoyl)lysine <=> [Dihydrolipoyllysine-residue (2-methylpropanoyl)transferase] S-(3-methylbutanoyl)dihydrolipoyllysine + Thiamin diphosphate (R07602, EC 1.2.4.4). Catalysed by 2-oxoisovalerate dehydrogenase E1 component: M15_02830.
  Oxaloacetate <=> Phosphoenolpyruvate. ATP + Oxaloacetate <=> ADP + Phosphoenolpyruvate + CO2 (R00341, EC 4.1.1.49). Catalysed by phosphoenolpyruvate carboxykinase (ATP): pckA (M15_06330).
  Oxaloacetate <=> L-Aspartate. L-Aspartate + 2-Oxoglutarate <=> Oxaloacetate + L-Glutamate (R00355, EC 2.6.1.1). Catalysed by aspartate aminotransferase: M15_19970, M15_20750.
  Coenzyme M 7-mercaptoheptanoylthreonine-phosphate heterodisulfide <=> Coenzyme B + Coenzyme M. Coenzyme B + Coenzyme M + 2 Oxidized ferredoxin <=> Coenzyme M 7-mercaptoheptanoylthreonine-phosphate heterodisulfide + 2 Reduced ferredoxin + 2 H+ (R11931, EC 1.8.7.3). Catalysed by heterodisulfide reductase subunit A2: M15_16000, M15_16060; heterodisulfide reductase subunit C2: M15_16010.
  Coenzyme M 7-mercaptoheptanoylthreonine-phosphate heterodisulfide <=> Coenzyme B + Coenzyme M. Coenzyme B + Coenzyme M + 2 Coenzyme F420 + 2 Reduced ferredoxin + 2 H+ <=> Coenzyme M 7-mercaptoheptanoylthreonine-phosphate heterodisulfide + 2 Reduced coenzyme F420 + 2 Oxidized ferredoxin (R11928, EC 1.8.98.4). Catalysed by heterodisulfide reductase subunit A2: M15_16000, M15_16060; heterodisulfide reductase subunit C2: M15_16010.
  Coenzyme M 7-mercaptoheptanoylthreonine-phosphate heterodisulfide <=> Coenzyme B + Coenzyme M. Coenzyme B + Coenzyme M + 2 Reduced ferredoxin + 2 H+ <=> Coenzyme M 7-mercaptoheptanoylthreonine-phosphate heterodisulfide + 2 Oxidized ferredoxin + 2 Hydrogen (R11943, EC 1.8.98.5). Catalysed by heterodisulfide reductase subunit A2: M15_16000, M15_16060; heterodisulfide reductase subunit C2: M15_16010; F420-non-reducing hydrogenase iron-sulfur subunit: M15_15990.
  Coenzyme M 7-mercaptoheptanoylthreonine-phosphate heterodisulfide <=> Coenzyme B + Coenzyme M. Coenzyme B + Coenzyme M + 2 Reduced ferredoxin + 2 CO2 + 2 H+ <=> Coenzyme M 7-mercaptoheptanoylthreonine-phosphate heterodisulfide + 2 Oxidized ferredoxin + 2 Formate (R11944, EC 1.8.98.6). Catalysed by heterodisulfide reductase subunit A2: M15_16000, M15_16060; heterodisulfide reductase subunit C2: M15_16010; F420-non-reducing hydrogenase iron-sulfur subunit: M15_15990.
  N-Acetyl-L-citrulline <=> L-Citrulline. N-Acetyl-L-citrulline + H2O <=> Acetate + L-Citrulline (R09107, EC 3.5.1.16). Catalysed by acetylornithine deacetylase: M15_02660.
  Anthraniloyl-CoA <=> 2-Methylquinolin-4-ol. Anthraniloyl-CoA + 2 Malonyl-CoA <=> 2-Methylquinolin-4-ol + 3 CO2 + 3 CoA (R12049, EC 2.3.1.-). Catalysed by acyl carrier protein: acpP (M15_08460).
  Indoleglycerol phosphate <=> Indole. Indoleglycerol phosphate <=> Indole + D-Glyceraldehyde 3-phosphate (R02340, EC 4.2.1.20). Catalysed by tryptophan synthase alpha chain: trpA; tryptophan synthase beta chain: trpB; tryptophan synthase beta chain: M15_09650.
  5,10-Methylenetetrahydrofolate <=> 5-Methyltetrahydrofolate. 5-Methyltetrahydrofolate + NAD+ <=> 5,10-Methylenetetrahydrofolate + NADH + H+ (R07168, EC 1.5.1.54). Catalysed by methylenetetrahydrofolate reductase (NADH): M15_16020; methionine synthase / methylenetetrahydrofolate reductase (NADH): M15_19050.
  2-Oxo-3-hydroxy-4-phosphobutanoate <=> O-Phospho-4-hydroxy-L-threonine. O-Phospho-4-hydroxy-L-threonine + 2-Oxoglutarate <=> 2-Oxo-3-hydroxy-4-phosphobutanoate + L-Glutamate (R05085, EC 2.6.1.52). Catalysed by phosphoserine aminotransferase: serC.
  2-Dehydro-3-deoxy-6-phospho-D-gluconate <=> D-Glyceraldehyde 3-phosphate + Pyruvate (R05605, EC 4.1.2.14). Catalysed by 2-dehydro-3-deoxyphosphogluconate aldolase / (4S)-4-hydroxy-2-oxoglutarate aldolase: eda (M15_15060).
  Cadaverine <=> 5-Aminopentanal. Cadaverine + 2-Oxoglutarate <=> 5-Aminopentanal + L-Glutamate (R12214, EC 2.6.1.82). Catalysed by putrescine aminotransferase: M15_02030.
  Thiamin monophosphate <=> Thiamine. Thiamin monophosphate + H2O <=> Thiamine + Orthophosphate (R02135, EC 3.1.3.1). Catalysed by alkaline phosphatase: M15_19070.
  Uracil <=> 5,6-Dihydrouracil. 5,6-Dihydrouracil + NAD+ <=> Uracil + NADH + H+ (R00977, EC 1.3.1.1). Catalysed by dihydropyrimidine dehydrogenase (NAD+) subunit PreA: M15_14030.
  Thymine <=> (R)-5,6-Dihydrothymine. (R)-5,6-Dihydrothymine + NAD+ <=> Thymine + NADH + H+ (R11026, EC 1.3.1.1). Catalysed by dihydropyrimidine dehydrogenase (NAD+) subunit PreA: M15_14030.
  N-Formimino-L-glutamate <=> L-Glutamate. 5-Formiminotetrahydrofolate + L-Glutamate <=> Tetrahydrofolate + N-Formimino-L-glutamate (R02287, EC 2.1.2.5). Catalysed by glutamate formiminotransferase / 5-formyltetrahydrofolate cyclo-ligase: ftcD (M15_14690).
